Pathway: Tyrosine metabolism - Azoarcus sp. CIB
KEGG pathway azi00350
Organism: Azoarcus sp. CIB (Prokaryotes > Bacteria > Betaproteobacteria > Azoarcus)
Projected from a reference pathway through KEGG orthologs, so not all of it need apply to this organism.
Class: Metabolism > Amino acid metabolism

## Tyrosine degradation, tyrosine => homogentisate (module M00044, partly present)
(1) L-Tyrosine <=> 3-(4-Hydroxyphenyl)pyruvate. L-Tyrosine + 2-Oxoglutarate <=> 3-(4-Hydroxyphenyl)pyruvate + L-Glutamate (R00734, EC 2.6.1.57, 2.6.1.9). Catalysed by histidinol-phosphate aminotransferase: AzCIB_0657, AzCIB_4351; aromatic-amino-acid transaminase: AzCIB_0771, AzCIB_2814.
(2) 3-(4-Hydroxyphenyl)pyruvate => Homogentisate. Reaction R02521. No gene is listed for this step.
(3) Homogentisate => 4-Maleylacetoacetate. Reaction R02519. No gene is listed for this step.
(4) 4-Maleylacetoacetate <=> 4-Fumarylacetoacetate (R03181, EC 5.2.1.2). Catalysed by maleylacetoacetate isomerase: AzCIB_1177.
(5) 4-Fumarylacetoacetate => Acetoacetate + Fumarate. Acetoacetate + Fumarate <=> 4-Fumarylacetoacetate + H2O (R01364, EC 3.7.1.2). Catalysed by fumarylacetoacetate (FAA) hydrolase: AzCIB_1302.

## Further reactions
  3,4-Dihydroxyphenylacetaldehyde => 3,4-Dihydroxyphenylacetate. 3,4-Dihydroxyphenylacetaldehyde + NAD+ + H2O <=> 3,4-Dihydroxyphenylacetate + NADH + H+ (R03300, EC 1.2.1.39). Catalysed by phenylacetaldehyde dehydrogenase: AzCIB_2961.
  L-Tyrosine <=> Phenol. L-Tyrosine + H2O <=> Phenol + Pyruvate + Ammonia (R00728, EC 4.1.99.2). Catalysed by tyrosine phenol-lyase: AzCIB_0931.
  4-Hydroxyphenylacetaldehyde <=> 4-Hydroxyphenylacetate. 4-Hydroxyphenylacetaldehyde + NAD+ + H2O <=> 4-Hydroxyphenylacetate + NADH + H+ (R02695, EC 1.2.1.39). Catalysed by phenylacetaldehyde dehydrogenase: AzCIB_2961.
  2,5-Dihydroxybenzoate => Maleylpyruvate. 2,5-Dihydroxybenzoate + Oxygen <=> Maleylpyruvate (R02656, EC 1.13.11.4). Catalysed by gentisate 1,2-dioxygenase: AzCIB_1238.
  Maleylpyruvate <=> 3-Fumarylpyruvate (R03868, EC 5.2.1.4). Catalysed by maleylpyruvate isomerase: AzCIB_1241.
  3-Fumarylpyruvate => Pyruvate + Fumarate. 3-Fumarylpyruvate + H2O <=> Fumarate + Pyruvate (R01085, EC 3.7.1.20). Catalysed by fumarylpyruvate hydrolase: AzCIB_1239, AzCIB_3932.
  Succinate semialdehyde => Succinate. Succinate semialdehyde + NAD+ + H2O <=> Succinate + NADH + H+ (R00713, EC 1.2.1.16). Catalysed by succinate-semialdehyde dehydrogenase / glutarate-semialdehyde dehydrogenase: AzCIB_2663.
  Succinate semialdehyde => Succinate. Succinate semialdehyde + NADP+ + H2O <=> Succinate + NADPH + H+ (R00714, EC 1.2.1.16, 1.2.1.79). Catalysed by succinate-semialdehyde dehydrogenase / glutarate-semialdehyde dehydrogenase: AzCIB_2663.
  3,4-Dihydroxyphenylethyleneglycol <=> 3,4-Dihydroxymandelaldehyde. 3,4-Dihydroxyphenylethyleneglycol + NAD+ <=> 3,4-Dihydroxymandelaldehyde + NADH + H+ (R04880, EC 1.1.1.1). Catalysed by S-(hydroxymethyl)glutathione dehydrogenase / alcohol dehydrogenase: AzCIB_1010.
